Tyrosine, Tryptophan, and Phenylalanine Metabolism in Atopobium vaginae DSM 15829
Subsystem of EMBL GEMs Atopobium vaginae DSM 15829, a genome-scale metabolic model of Atopobium vaginae DSM 15829. It holds 19 reactions and 17 genes.
The model file names no subsystems; reactions are grouped by the subsystem or pathway that their identifiers have in BiGG, VMH, KEGG or MetaCyc, so a group may be only a fragment of its pathway.

1. 3-deoxy-D-arabino-heptulosonate 7-phosphate synthetase (DDPA), EC 2.5.1.54
   D-Erythrose 4-phosphate + H2O + Phosphoenolpyruvate => 2-Dehydro-3-deoxy-D-arabino-heptonate 7-phosphate + Phosphate  (cytosol)
   Genes: I6G91_RS03690 [WP_006302130_1]

2. 3-dehydroquinate synthase (DHQS), EC 4.2.3.4
   2-Dehydro-3-deoxy-D-arabino-heptonate 7-phosphate => 3-Dehydroquinate + Phosphate  (cytosol)
   Genes: aroB [WP_006303021_1]

3. 3-dehydroquinate dehydratase, irreversible (DHQTi), EC 4.2.1.10
   3-Dehydroquinate => 3-Dehydroshikimate + H2O  (cytosol)
   Genes: aroQ [WP_010242253_1]

4. Shikimate dehydrogenase (SHK3Dr), EC 1.1.1.282
   3-Dehydroshikimate + H+ + NADPH <=> NADP+ + Shikimate  (cytosol)
   Genes: I6G91_RS02530 [WP_006303025_1]

5. Shikimate kinase (SHKK), EC 2.7.1.71
   ATP + Shikimate => ADP + H+ + Shikimate 5-phosphate  (cytosol)

6. 3-phosphoshikimate 1-carboxyvinyltransferase (PSCVT), EC 2.5.1.19
   Phosphoenolpyruvate + Shikimate 5-phosphate <=> 5-O-(1-Carboxyvinyl)-3-phosphoshikimate + Phosphate  (cytosol)
   Genes: aroA [WP_006303022_1]

7. Chorismate synthase (CHORS), EC 4.2.3.5
   5-O-(1-Carboxyvinyl)-3-phosphoshikimate => Chorismate + Phosphate  (cytosol)
   Genes: aroC [WP_006303023_1]

8. Anthranilate synthase (ANS), EC 4.1.3.27
   Chorismate + L-Glutamine => Anthranilate + L-Glutamate + H+ + Pyruvate  (cytosol)
   Genes: I6G91_RS01960 [WP_006302904_1] or I6G91_RS01965 [WP_006302905_1] or I6G91_RS03095 [WP_006303167_1] or (I6G91_RS01960 [WP_006302904_1] and I6G91_RS01965 [WP_006302905_1])

9. Anthranilate phosphoribosyltransferase (ANPRT), EC 2.4.2.18
   Anthranilate + 5-Phospho-alpha-D-ribose 1-diphosphate => Diphosphate + N-(5-Phospho-D-ribosyl)anthranilate  (cytosol)
   Genes: trpD [WP_006302903_1] or I6G91_RS01960 [WP_006302904_1] or I6G91_RS01965 [WP_006302905_1]

10. Phosphoribosylanthranilate isomerase (irreversible) (PRAIi), EC 5.3.1.24
   N-(5-Phospho-D-ribosyl)anthranilate => 1-(2-Carboxyphenylamino)-1-deoxy-D-ribulose 5-phosphate  (cytosol)
   Genes: I6G91_RS01945 [WP_006302901_1]

11. Indole-3-glycerol-phosphate synthase (IGPS), EC 4.1.1.48
   1-(2-Carboxyphenylamino)-1-deoxy-D-ribulose 5-phosphate + H+ => C'-(3-Indolyl)-glycerol 3-phosphate + CO2 + H2O  (cytosol)
   Genes: trpC [WP_006302902_1]

12. Tryptophan synthase (indoleglycerol phosphate) (TRPS1), EC 4.2.1.20
   C'-(3-Indolyl)-glycerol 3-phosphate + L-Serine => Glyceraldehyde 3-phosphate + H2O + L-Tryptophan  (cytosol)
   Genes: trpA [WP_006302899_1] and trpB [WP_006302900_1]

13. Tryptophan synthase (indoleglycerol phosphate) (TRPS3), EC 4.2.1.20
   C'-(3-Indolyl)-glycerol 3-phosphate => Glyceraldehyde 3-phosphate + Indole  (cytosol)
   Genes: trpA [WP_006302899_1]

14. Tryptophan synthase (indole) (TRPS2), EC 4.2.1.20
   Indole + L-Serine => H2O + L-Tryptophan  (cytosol)
   Genes: trpB [WP_006302900_1]

15. Phenylalanine transaminase (PHETA1), EC 2.6.1.9
   2-Oxoglutarate + L-Phenylalanine <=> L-Glutamate + Phenylpyruvate  (cytosol)
   Genes: I6G91_RS04025 [WP_006303297_1]

16. Tyrosine transaminase (TYRTA), EC 2.6.1.1, 2.6.1.5, 2.6.1.57
   2-Oxoglutarate + L-Tyrosine <=> 3-(4-Hydroxyphenyl)pyruvate + L-Glutamate  (cytosol)
   Genes: I6G91_RS04025 [WP_006303297_1]

17. Chorismate mutase (CHORM), EC 5.4.99.5
   Chorismate => Prephenate  (cytosol)
   Genes: I6G91_RS02525 [WP_006303024_1]

18. Prephenate dehydrogenase (PPND), EC 1.3.1.12
   NAD+ + Prephenate => 3-(4-Hydroxyphenyl)pyruvate + CO2 + NADH  (cytosol)
   Genes: I6G91_RS02505 [WP_006303020_1]

19. Prephenate dehydratase (PPNDH), EC 4.2.1.91
   H+ + Prephenate => CO2 + H2O + Phenylpyruvate  (cytosol)
   Genes: I6G91_RS02525 [WP_006303024_1]

Genes: trpD, I6G91_RS01960, I6G91_RS01965, I6G91_RS03095, I6G91_RS02525, aroC, I6G91_RS03690, aroB, aroQ, trpC, I6G91_RS04025, I6G91_RS02505, I6G91_RS01945, aroA, I6G91_RS02530, trpA, trpB